EMBL GEMs bacterium SIT6: Transport, Inner Membrane
Organism: bacterium SIT6
55 reactions and 26 genes.
The model file names no subsystems; reactions are grouped by the subsystem or pathway that their identifiers have in BiGG, VMH, KEGG or MetaCyc, so a group may be only a fragment of its pathway.

1. 1,2 diacylglycerol transport via flipping (periplasm to cytoplasm, n-C16:0) (12DGR160tipp)
   1,2-Diacyl-sn-glycerol (dihexadecanoyl, n-C16:0) [periplasm] → 1,2-Diacyl-sn-glycerol (dihexadecanoyl, n-C16:0) [cytosol]

2. 1,3-propanediol transporter (facilitated diffusion, periplasm) (13PPDtpp)
   1,3-Propanediol [periplasm] ⇌ 1,3-Propanediol [cytosol]

3. 2-Acyl-sn-glycero-3-phosphoethanolamine (n-C12:0) transporter via facilitated diffusion (periplasm) (2AGPE120tipp)
   2-Acyl-sn-glycero-3-phosphoethanolamine (n-C12:0) [periplasm] → 2-Acyl-sn-glycero-3-phosphoethanolamine (n-C12:0) [cytosol]

4. 2-Acyl-sn-glycero-3-phosphoethanolamine (n-C14:0) transporter via facilitated diffusion (periplasm) (2AGPE140tipp)
   2-Acyl-sn-glycero-3-phosphoethanolamine (n-C14:0) [periplasm] → 2-Acyl-sn-glycero-3-phosphoethanolamine (n-C14:0) [cytosol]

5. 2-Acyl-sn-glycero-3-phosphoethanolamine (n-C14:1) transporter via facilitated diffusion (periplasm) (2AGPE141tipp)
   2-Acyl-sn-glycero-3-phosphoethanolamine (n-C14:1) [periplasm] → 2-Acyl-sn-glycero-3-phosphoethanolamine (n-C14:1) [cytosol]

6. 2-Acyl-sn-glycero-3-phosphoethanolamine (n-C16:0) transporter via facilitated diffusion (periplasm) (2AGPE160tipp)
   2-Acyl-sn-glycero-3-phosphoethanolamine (n-C16:0) [periplasm] → 2-Acyl-sn-glycero-3-phosphoethanolamine (n-C16:0) [cytosol]

7. 2-Acyl-sn-glycero-3-phosphoethanolamine (n-C18:0) transporter via facilitated diffusion (periplasm) (2AGPE180tipp)
   2-Acyl-sn-glycero-3-phosphoethanolamine (n-C18:0) [periplasm] → 2-Acyl-sn-glycero-3-phosphoethanolamine (n-C18:0) [cytosol]

8. 2-Acyl-sn-glycero-3-phosphoethanolamine (n-C18:1) transporter via facilitated diffusion (periplasm) (2AGPE181tipp)
   2-Acyl-sn-glycero-3-phosphoethanolamine (n-C18:1) [periplasm] → 2-Acyl-sn-glycero-3-phosphoethanolamine (n-C18:1) [cytosol]

9. 2-Acyl-sn-glycero-3-phosphoglycerol (n-C16:0) transporter via facilitated diffusion (periplasm) (2AGPG160tipp)
   2-Acyl-sn-glycero-3-phosphoglycerol (n-C16:0) [periplasm] → 2-Acyl-sn-glycero-3-phosphoglycerol (n-C16:0) [cytosol]

10. 2DHGLCNkt tpp (2DHGLCNkt_tpp)
   H+ [periplasm] + 2-Dehydro-D-gluconate [periplasm] → H+ [cytosol] + 2-Dehydro-D-gluconate [cytosol]

11. 4 hydroxyphenylacetate transport in via proton symport periplasm (4HOXPACt2pp)
   H+ [periplasm] + 4-Hydroxyphenylacetate [periplasm] → H+ [cytosol] + 4-Hydroxyphenylacetate [cytosol]
   Genes: WP_062355148.1

12. 4-aminobutyrate transport in via proton symport (periplasm) (ABUTt2pp)
   4-Aminobutanoate [periplasm] + H+ [periplasm] → 4-Aminobutanoate [cytosol] + H+ [cytosol]
   Genes: WP_062356700.1

13. Adenine transport via proton symport (reversible) (periplasm) (ADEt2rpp)
   Adenine [periplasm] + H+ [periplasm] ⇌ Adenine [cytosol] + H+ [cytosol]
   Genes: WP_062349975.1

14. L-arginine transport via ABC system (periplasm) (ARGabcpp), EC 3.6.3.21
   ATP [cytosol] + H2O [cytosol] + L-Arginine [periplasm] → ADP [cytosol] + L-Arginine [cytosol] + H+ [cytosol] + Phosphate [cytosol]
   Genes: WP_062352593.1 and WP_062354463.1

15. Arginine/agmatine antiport (periplasm) (ARGAGMt7pp)
   Agmatine [cytosol] + L-Arginine [periplasm] ⇌ L-Arginine [cytosol] + Agmatine [periplasm]

16. L-aspartate transport in via proton symport (periplasm) (ASPt2pp)
   L-Aspartate [periplasm] + H+ [periplasm] → L-Aspartate [cytosol] + H+ [cytosol]
   Genes: WP_062350077.1

17. L-carnitine outward transport (H+ antiport) (CRNt2rpp)
   L-Carnitine [periplasm] + H+ [periplasm] ⇌ L-Carnitine [cytosol] + H+ [cytosol]

18. Carnitine/butyrobetaine antiporter (periplasm) (CRNt7pp)
   Gamma-butyrobetaine [cytosol] + L-Carnitine [periplasm] → L-Carnitine [cytosol] + Gamma-butyrobetaine [periplasm]

19. Cytosine transport in via proton symport (periplasm) (CSNt2pp)
   Cytosine [periplasm] + H+ [periplasm] → Cytosine [cytosol] + H+ [cytosol]
   Genes: WP_062351235.1

20. D-arabinose transport via proton antiport (periplasm) (DARBt3ipp)
   H+ [periplasm] + D Arabinose [cytosol] → H+ [cytosol] + D Arabinose [periplasm]
   Genes: WP_062352502.1

21. D-fructose transport via PEP:Pyr PTS (periplasm) (FRUptspp)
   Phosphoenolpyruvate [cytosol] + D-Fructose [periplasm] → D-Fructose 1-phosphate [cytosol] + Pyruvate [cytosol]

22. Fumarate transport via proton symport (3 H) (periplasm) (FUMt2_3pp)
   Fumarate [periplasm] + 3 H+ [periplasm] → Fumarate [cytosol] + 3 H+ [cytosol]
   Genes: WP_077216070.1

23. Succinate:fumarate antiporter (periplasm) (SUCFUMtpp)
   Succinate [cytosol] + Fumarate [periplasm] ⇌ Fumarate [cytosol] + Succinate [periplasm]
   Genes: WP_077216070.1

24. D-gluconate transport via proton symport, reversible (periplasm) (GLCNt2rpp)
   D-Gluconate [periplasm] + H+ [periplasm] ⇌ D-Gluconate [cytosol] + H+ [cytosol]

25. D-glucuronate transport via proton symport, reversible (periplasm) (GLCURt2rpp)
   D-Glucuronate [periplasm] + H+ [periplasm] ⇌ D-Glucuronate [cytosol] + H+ [cytosol]
   Genes: WP_062356713.1

26. L-glutamine transport via ABC system (periplasm) (GLNabcpp), EC 3.6.3.21
   ATP [cytosol] + H2O [cytosol] + L-Glutamine [periplasm] → ADP [cytosol] + L-Glutamine [cytosol] + H+ [cytosol] + Phosphate [cytosol]
   Genes: WP_062352593.1 and WP_062354463.1

27. L-glutamate transport via proton symport, reversible (periplasm) (GLUt2rpp)
   L-Glutamate [periplasm] + H+ [periplasm] ⇌ L-Glutamate [cytosol] + H+ [cytosol]
   Genes: WP_062350077.1

28. Guanine transport in via proton symport (periplasm) (GUAt2pp)
   Guanine [periplasm] + H+ [periplasm] → Guanine [cytosol] + H+ [cytosol]
   Genes: WP_062349975.1

29. Guanine transport via diffusion (periplasm) (GUAtpp)
   Guanine [periplasm] ⇌ Guanine [cytosol]

30. H2O transport via diffusion (periplasm) (H2Otpp)
   H2O [periplasm] ⇌ H2O [cytosol]
   Genes: none (spontaneous)

31. L-histidine transport via ABC system (periplasm) (HISabcpp), EC 3.6.3.21
   ATP [cytosol] + H2O [cytosol] + L-Histidine [periplasm] → ADP [cytosol] + H+ [cytosol] + L-Histidine [cytosol] + Phosphate [cytosol]
   Genes: WP_062352593.1 and WP_062354463.1

32. L-histidine reversible transport via proton symport (periplasm) (HISt2rpp)
   H+ [periplasm] + L-Histidine [periplasm] ⇌ H+ [cytosol] + L-Histidine [cytosol]
   Genes: WP_062356700.1

33. Hypoxanthine transport in via proton symport (periplasm) (HXANt2pp)
   H+ [periplasm] + Hypoxanthine [periplasm] → H+ [cytosol] + Hypoxanthine [cytosol]
   Genes: WP_062349975.1

34. Hypoxanthine transport (periplasm) (HYXNtpp)
   Hypoxanthine [periplasm] ⇌ Hypoxanthine [cytosol]

35. L-alanyl-L-glutamate transport in via proton symport (periplasm) (LALALGLUtpp)
   L-alanine-L-glutamate [periplasm] + H+ [periplasm] → L-alanine-L-glutamate [cytosol] + H+ [cytosol]
   Genes: WP_062356834.1

36. 2-O-alpha-mannosyl-D-glycerate transport via PEP:Pyr PTS (periplasm) (MANGLYCptspp)
   Phosphoenolpyruvate [cytosol] + 2(alpha-D-Mannosyl)-D-glycerate [periplasm] → 2(alpha-D-Mannosyl-6-phosphate)-D-glycerate [cytosol] + Pyruvate [cytosol]

37. Melibiose transport in via symport (periplasm) (MELIBt2pp)
   H+ [periplasm] + Melibiose [periplasm] → H+ [cytosol] + Melibiose [cytosol]
   Genes: WP_062352371.1

38. Phosphatidate transport via ABC system (n-C16:0, periplasm) (PA160abcpp)
   ATP [cytosol] + H2O [cytosol] + 1,2-dihexadecanoyl-sn-glycerol 3-phosphate [cytosol] → ADP [cytosol] + H+ [cytosol] + Phosphate [cytosol] + 1,2-dihexadecanoyl-sn-glycerol 3-phosphate [periplasm]
   Genes: WP_062351300.1 or WP_087941754.1

39. Phosphatidylethanolamine transport via ABC system (n-C12:0, periplasm) (PE120abcpp)
   ATP [cytosol] + H2O [cytosol] + Phosphatidylethanolamine (didodecanoyl, n-C12:0) [cytosol] → ADP [cytosol] + H+ [cytosol] + Phosphate [cytosol] + Phosphatidylethanolamine (didodecanoyl, n-C12:0) [periplasm]
   Genes: WP_062351300.1 or WP_087941754.1

40. Phosphatidylethanolamine transport via ABC system (n-C14:0, periplasm) (PE140abcpp)
   ATP [cytosol] + H2O [cytosol] + Phosphatidylethanolamine (ditetradecanoyl, n-C14:0) [cytosol] → ADP [cytosol] + H+ [cytosol] + Phosphate [cytosol] + Phosphatidylethanolamine (ditetradecanoyl, n-C14:0) [periplasm]
   Genes: WP_062351300.1 or WP_087941754.1

41. Phosphatidylethanolamine transport via ABC system (n-C14:1, periplasm) (PE141abcpp)
   ATP [cytosol] + H2O [cytosol] + Phosphatidylethanolamine (ditetradec-7-enoyl, n-C14:1) [cytosol] → ADP [cytosol] + H+ [cytosol] + Phosphate [cytosol] + Phosphatidylethanolamine (ditetradec-7-enoyl, n-C14:1) [periplasm]
   Genes: WP_062351300.1 or WP_087941754.1

42. Phosphatidylethanolamine transport via ABC system (n-C16:0, periplasm) (PE160abcpp)
   ATP [cytosol] + H2O [cytosol] + Phosphatidylethanolamine (dihexadecanoyl, n-C16:0) [cytosol] → ADP [cytosol] + H+ [cytosol] + Phosphate [cytosol] + Phosphatidylethanolamine (dihexadecanoyl, n-C16:0) [periplasm]
   Genes: WP_062351300.1 or WP_087941754.1

43. Phosphatidylethanolamine transport via ABC system (n-C18:0, periplasm) (PE180abcpp)
   ATP [cytosol] + H2O [cytosol] + Phosphatidylethanolamine (dioctadecanoyl, n-C18:0) [cytosol] → ADP [cytosol] + H+ [cytosol] + Phosphate [cytosol] + Phosphatidylethanolamine (dioctadecanoyl, n-C18:0) [periplasm]
   Genes: WP_062351300.1 or WP_087941754.1

44. Phosphatidylethanolamine transport via ABC system (n-C18:1, periplasm) (PE181abcpp)
   ATP [cytosol] + H2O [cytosol] + Phosphatidylethanolamine (dioctadec-11-enoyl, n-C18:1) [cytosol] → ADP [cytosol] + H+ [cytosol] + Phosphate [cytosol] + Phosphatidylethanolamine (dioctadec-11-enoyl, n-C18:1) [periplasm]
   Genes: WP_062351300.1 or WP_087941754.1

45. Phosphatidylglycerol transport via ABC system (n-C16:0, periplasm) (PG160abcpp)
   ATP [cytosol] + H2O [cytosol] + Phosphatidylglycerol (dihexadecanoyl, n-C16:0) [cytosol] → ADP [cytosol] + H+ [cytosol] + Phosphate [cytosol] + Phosphatidylglycerol (dihexadecanoyl, n-C16:0) [periplasm]
   Genes: WP_062351300.1 or WP_087941754.1

46. Protoheme transport via ABC system (periplasm) (PHEMEabcpp), EC 3.6.3.41
   ATP [cytosol] + H2O [cytosol] + Protoheme [cytosol] → ADP [cytosol] + H+ [cytosol] + Phosphate [cytosol] + Protoheme [periplasm]
   Genes: WP_062355533.1 and WP_062355537.1 and WP_062355552.1

47. Pantothenate sodium symporter (periplasm) (PNTOt4pp)
   Sodium [periplasm] + (R)-Pantothenate [periplasm] → Sodium [cytosol] + (R)-Pantothenate [cytosol]
   Genes: WP_062353908.1

48. Putrescine transport via ABC system (periplasm) (PTRCabcpp), EC 3.6.3.31
   ATP [cytosol] + H2O [cytosol] + Putrescine [periplasm] → ADP [cytosol] + H+ [cytosol] + Phosphate [cytosol] + Putrescine [cytosol]
   Genes: WP_062350689.1

49. Sucrose transport via PEP:Pyr  (periplasm) (SUCptspp)
   Phosphoenolpyruvate [cytosol] + Sucrose [periplasm] → Pyruvate [cytosol] + Sucrose 6-phosphate [cytosol]
   Genes: WP_062352499.1

50. L-tyrosine reversible transport via proton symport (periplasm) (TYRt2rpp)
   H+ [periplasm] + L-Tyrosine [periplasm] ⇌ H+ [cytosol] + L-Tyrosine [cytosol]
   Genes: WP_062356700.1

51. Uracil transport in via proton symport (periplasm) (URAt2pp)
   H+ [periplasm] + Uracil [periplasm] → H+ [cytosol] + Uracil [cytosol]
   Genes: WP_062351287.1

52. L-cysteine export via ABC system (cytoplasm to periplasm) (CYSabc2pp), EC 3.6.3.21
   ATP [cytosol] + L-Cysteine [cytosol] + H2O [cytosol] → ADP [cytosol] + H+ [cytosol] + Phosphate [cytosol] + L-Cysteine [periplasm]
   Genes: WP_062353166.1 and WP_062353169.1

53. L-cysteine uptake via ABC system (periplasm) (CYSabcpp), EC 3.6.3.21
   ATP [cytosol] + H2O [cytosol] + L-Cysteine [periplasm] → ADP [cytosol] + L-Cysteine [cytosol] + H+ [cytosol] + Phosphate [cytosol]
   Genes: WP_062350430.1 and WP_062354455.1 and WP_062354463.1

54. Glutathione export via ABC system (cytoplasm to periplasm) (GTHRDabc2pp)
   ATP [cytosol] + Reduced glutathione [cytosol] + H2O [cytosol] → ADP [cytosol] + H+ [cytosol] + Phosphate [cytosol] + Reduced glutathione [periplasm]
   Genes: WP_062356851.1 or (WP_062353166.1 and WP_062353169.1)

55. Reduced glutathione via ABC system (periplasm) (GTHRDabcpp)
   ATP [cytosol] + H2O [cytosol] + Reduced glutathione [periplasm] → ADP [cytosol] + Reduced glutathione [cytosol] + H+ [cytosol] + Phosphate [cytosol]

Genes: WP_062355148.1, WP_062356700.1, WP_062349975.1, WP_062352593.1, WP_062354463.1, WP_062350077.1, WP_062351235.1, WP_062353166.1, WP_062353169.1, WP_062350430.1, WP_062354455.1, WP_062352502.1, WP_077216070.1, WP_062356713.1, WP_062356851.1, WP_062356834.1, WP_062352371.1, WP_062351300.1, WP_087941754.1, WP_062355533.1, WP_062355537.1, WP_062355552.1, WP_062353908.1, WP_062350689.1, WP_062352499.1, WP_062351287.1